Phenylpropanoid biosynthesis in Zea mays
Subsystem of Zea_mays_SEED_model (dengxiao01/model_contorl), a genome-scale metabolic model of Zea mays. It holds 32 reactions.
The model file names no subsystems; reactions are grouped by the subsystem or pathway that their identifiers have in BiGG, VMH, KEGG or MetaCyc, so a group may be only a fragment of its pathway.

1. 4 Hydroxycinnamyl aldehyde NADP plus oxidoreductase CoA hydroxycinnamoylating (rxn01181_c0), EC 1.2.1.44
   NADPH + H+ + 4-Coumaroyl-CoA <-> NADP + CoA + p-Coumaraldehyde  (cytosol_0)
   Genes: unknown gene

2. 4-Coumaryl alcohol:NADP+ oxidoreductase (rxn02814_c0), EC 1.1.1.195
   NADPH + H+ + p-Coumaraldehyde <-> NADP + p-Coumaryl alcohol  (cytosol_0)
   Genes: unknown gene

3. Caffeate CoA ligase AMP forming (rxn01427_c0), EC 6.2.1.12
   ATP + CoA + Caffeate -> PPi + AMP + H+ + Caffeoyl-CoA  (cytosol_0)
   Genes: unknown gene

4. Caffeoyl CoA quinate O 3 4 dihydroxycinnamoyltransferase (rxn01429_c0), EC 2.3.1.133, 2.3.1.99, 3.1.2.-
   Quinate + Caffeoyl-CoA -> CoA + Chlorogenate  (cytosol_0)
   Genes: unknown gene

5. RXN-2621 (rxn23803_c0), EC 3.1.2.-
   Caffeoyl-CoA + Shikimate -> CoA + (3R,4R,5R)-5-{[(2E)-3-(3,4-dihydroxyphenyl)prop-2-enoyl]oxy}-3,4-dihydroxycyclohex-1-ene-1-carboxylate  (cytosol_0)
   Genes: unknown gene

6. trans-Cinnamate:CoA ligase (AMP-forming) (rxn01613_c0), EC 6.2.1.-, 6.2.1.12
   ATP + CoA + (E)-Cinnamate -> PPi + AMP + H+ + Cinnamoyl-CoA  (cytosol_0)
   Genes: unknown gene

7. 4-Coumaroyl-CoA:shikimate O-(hydroxycinnamoyl)transferase (rxn01743_c0), EC 2.3.1.133
   4-Coumaroyl-CoA + Shikimate -> CoA + 4-Coumaroylshikimate  (cytosol_0)
   Genes: unknown gene

8. RXN-2581 (rxn23801_c0), EC 1.14.13.36
   NADPH + O2 + H+ + 4-Coumaroylshikimate -> H2O + NADP + (3R,4R,5R)-5-{[(2E)-3-(3,4-dihydroxyphenyl)prop-2-enoyl]oxy}-3,4-dihydroxycyclohex-1-ene-1-carboxylate  (cytosol_0)
   Genes: unknown gene

9. coniferyl alcohol:NADP+ oxidoreductase (rxn01887_w0), EC 1.1.1.194, 1.1.1.195
   NADP + Coniferol <-> NADPH + H+ + Ferulaldehyde  (cell_Wall_0)
   Genes: unknown gene

10. S Adenosyl L methionine 3 4 dihydroxy trans cinnamate 3 O methyltransferase (rxn02414_c0), EC 2.1.1.68
   S-Adenosyl-L-methionine + Caffeate <-> S-Adenosyl-homocysteine + H+ + Ferulate  (cytosol_0)
   Genes: unknown gene

11. S Adenosyl L methionine 3 4 dihydroxy trans cinnamate 3 O methyltransferase (rxn01712_c0), EC 2.1.1.68
   S-Adenosyl-L-methionine + 5-Hydroxyferulate <-> S-Adenosyl-homocysteine + H+ + Sinapate  (cytosol_0)
   Genes: unknown gene

12. S adenosyl L methionine 3 4 dihydroxy trans cinnamate 3 O methyltransferase (rxn04430_c0), EC 2.1.1.68
   S-Adenosyl-L-methionine + 5-Hydroxyconiferaldehyde <-> S-Adenosyl-homocysteine + H+ + Sinapaldehyde  (cytosol_0)
   Genes: unknown gene

13. Sinapyl alcohol:NADP+ oxidoreductase (rxn02758_c0), EC 1.1.1.195
   NADPH + H+ + Sinapaldehyde <-> NADP + Sinapyl alcohol  (cytosol_0)
   Genes: unknown gene

14. UDPglucose:coniferyl-alcohol 4'-beta-D-glucosyltransferase (rxn02575_c0), EC 2.4.1.111
   UDP-glucose + Sinapyl alcohol <-> UDP + Syringin  (cytosol_0)
   Genes: unknown gene

15. sinapoyl aldehyde:NADP oxidoreductase (rxn05143_c0), EC 1.2.1.68
   H2O + NADP + Sinapaldehyde <-> NADPH + 2 H+ + Sinapate  (cytosol_0)
   Genes: unknown gene

16. Ferulate:CoA ligase (AMP-forming) (rxn01571_c0), EC 6.2.1.12, 6.2.1.34
   ATP + CoA + Ferulate -> PPi + AMP + H+ + Feruloyl-CoA  (cytosol_0)
   Genes: unknown gene

17. Coniferyl aldehyde NADP plus oxidoreductase CoA feruloylating (rxn01570_c0), EC 1.2.1.44
   NADP + CoA + Ferulaldehyde <-> NADPH + H+ + Feruloyl-CoA  (cytosol_0)
   Genes: unknown gene

18. rxn02554 (rxn02554_c0), EC 1.14.13.-
   NADPH + O2 + H+ + Ferulate -> H2O + NADP + 5-Hydroxyferulate  (cytosol_0)
   Genes: unknown gene

19. Coniferyl aldehyde:NAD oxidoreductase (rxn03970_c0), EC 1.2.1.68
   H2O + NAD + Ferulaldehyde <-> NADH + 2 H+ + Ferulate  (cytosol_0)
   Genes: unknown gene

20. Coniferyl aldehyde:NADP oxidoreductase (rxn03971_c0), EC 1.2.1.68
   H2O + NADP + Ferulaldehyde <-> NADPH + 2 H+ + Ferulate  (cytosol_0)
   Genes: unknown gene

21. rxn02554 (rxn02554_r0), EC 1.14.13.-
   NADPH + O2 + H+ + Ferulate -> H2O + NADP + 5-Hydroxyferulate  (endoplasmic_Reticulum_0)
   Genes: unknown gene

22. Sinapyl alcohol:NADP+ oxidoreductase (rxn02758_w0), EC 1.1.1.195
   NADPH + H+ + Sinapaldehyde <-> NADP + Sinapyl alcohol  (cell_Wall_0)
   Genes: unknown gene

23. 4-Coumaryl alcohol:NADP+ oxidoreductase (rxn02814_w0), EC 1.1.1.195
   NADPH + H+ + p-Coumaraldehyde <-> NADP + p-Coumaryl alcohol  (cell_Wall_0)
   Genes: unknown gene

24. trans 5 O 4 coumaroyl D quinate NADPH oxygen oxidoreductase 3 hydorxylating r0 (rxn03016_r0), EC 1.14.13.36
   NADPH + O2 + H+ + p-Coumaroyl quinic acid -> H2O + NADP + Chlorogenate  (endoplasmic_Reticulum_0)
   Genes: unknown gene

25. rxn04426 (rxn04426_r0), EC 1.14.13.-
   NADPH + O2 + H+ + Ferulaldehyde -> H2O + NADP + 5-Hydroxyconiferaldehyde  (endoplasmic_Reticulum_0)
   Genes: unknown gene

26. p-coumaroyl-CoA:quinate hydroxycinnamoyltransferase (rxn05136_c0), EC 2.3.1.133
   4-Coumaroyl-CoA + Quinate -> CoA + p-Coumaroyl quinic acid  (cytosol_0)
   Genes: unknown gene

27. trans 5 O 4 coumaroyl D quinate NADPH oxygen oxidoreductase 3 hydorxylating (rxn03016_c0), EC 1.14.13.36
   NADPH + O2 + H+ + p-Coumaroyl quinic acid -> H2O + NADP + Chlorogenate  (cytosol_0)
   Genes: unknown gene

28. RXN-2581 (rxn23801_r0), EC 1.14.13.36
   NADPH + O2 + H+ + 4-Coumaroylshikimate -> H2O + NADP + (3R,4R,5R)-5-{[(2E)-3-(3,4-dihydroxyphenyl)prop-2-enoyl]oxy}-3,4-dihydroxycyclohex-1-ene-1-carboxylate  (endoplasmic_Reticulum_0)
   Genes: unknown gene

29. coniferyl alcohol:NADP+ oxidoreductase (rxn01887_c0), EC 1.1.1.194, 1.1.1.195
   NADP + Coniferol <-> NADPH + H+ + Ferulaldehyde  (cytosol_0)
   Genes: unknown gene

30. rxn04426 (rxn04426_c0), EC 1.14.13.-
   NADPH + O2 + H+ + Ferulaldehyde -> H2O + NADP + 5-Hydroxyconiferaldehyde  (cytosol_0)
   Genes: unknown gene

31. UDPglucose:coniferyl-alcohol 4'-beta-D-glucosyltransferase (rxn01888_c0), EC 2.4.1.111
   UDP-glucose + Coniferol <-> UDP + Coniferin  (cytosol_0)
   Genes: unknown gene

32. Coniferin beta D glucosidase (rxn15348_c0), EC 3.2.1.126
   H2O + Coniferin -> beta-D-Glucose + Coniferol  (cytosol_0)
   Genes: unknown gene